Pathway: Microbial metabolism in diverse environments - Thermanaerovibrio acidaminovorans
KEGG pathway tai01120
Organism: Thermanaerovibrio acidaminovorans (Prokaryotes > Bacteria > Synergistota > Thermanaerovibrio)
The steps and any description are KEGG's general ones. This genome's genes are matched to them by orthology.
Class: Pathway map

[Reductive pentose phosphate cycle (Calvin cycle) (module M00165, partly present)]
Step 1: CO2 + D-Ribulose 1,5-bisphosphate <=> 3-Phospho-D-glycerate. Reaction R00024. No gene is listed for this step.
Step 2: 3-Phospho-D-glycerate <=> 3-Phospho-D-glyceroyl phosphate. ATP + 3-Phospho-D-glycerate <=> ADP + 3-Phospho-D-glyceroyl phosphate (R01512, EC 2.7.2.3). Catalysed by phosphoglycerate kinase: Taci_0890.
Step 3: 3-Phospho-D-glyceroyl phosphate <=> D-Glyceraldehyde 3-phosphate. D-Glyceraldehyde 3-phosphate + Orthophosphate + NAD+ <=> 3-Phospho-D-glyceroyl phosphate + NADH + H+ (R01061, EC 1.2.1.12). Catalysed by glyceraldehyde 3-phosphate dehydrogenase (phosphorylating): Taci_0889.
Step 4: D-Glyceraldehyde 3-phosphate <=> Glycerone phosphate (R01015, EC 5.3.1.1). Catalysed by triosephosphate isomerase (TIM): Taci_0891.
Step 5: D-Glyceraldehyde 3-phosphate + Glycerone phosphate <=> D-Fructose 1,6-bisphosphate. D-Fructose 1,6-bisphosphate <=> Glycerone phosphate + D-Glyceraldehyde 3-phosphate (R01068, EC 4.1.2.13). Catalysed by fructose-bisphosphate aldolase, class II: Taci_0218; fructose-bisphosphate aldolase, class I: Taci_0152.
Step 6: D-Fructose 1,6-bisphosphate <=> D-Fructose 6-phosphate. D-Fructose 1,6-bisphosphate + H2O <=> D-Fructose 6-phosphate + Orthophosphate (R00762, EC 3.1.3.11). Catalysed by fructose-1,6-bisphosphatase II: Taci_1013.
Step 7: D-Fructose 6-phosphate + D-Glyceraldehyde 3-phosphate <=> D-Erythrose 4-phosphate + D-Xylulose 5-phosphate (R01067, EC 2.2.1.1). Catalysed by transketolase: Taci_0485, Taci_0486, Taci_1130.
Step 8: D-Erythrose 4-phosphate + Glycerone phosphate <=> Sedoheptulose 1,7-bisphosphate. Sedoheptulose 1,7-bisphosphate <=> Glycerone phosphate + D-Erythrose 4-phosphate (R01829, EC 4.1.2.13). Catalysed by fructose-bisphosphate aldolase, class II: Taci_0218; fructose-bisphosphate aldolase, class I: Taci_0152.
Step 9: From the product of step 7: D-Erythrose 4-phosphate + D-Fructose 6-phosphate <=> Sedoheptulose 7-phosphate + D-Glyceraldehyde 3-phosphate. Sedoheptulose 7-phosphate + D-Glyceraldehyde 3-phosphate <=> D-Erythrose 4-phosphate + D-Fructose 6-phosphate (R08575, EC 2.2.1.2). Catalysed by transaldolase: Taci_1253.
Step 10: From the product of step 8: Sedoheptulose 1,7-bisphosphate <=> Sedoheptulose 7-phosphate. Reaction R01845. No gene is listed for this step.
Step 11: Sedoheptulose 7-phosphate + D-Glyceraldehyde 3-phosphate <=> D-Ribose 5-phosphate + D-Xylulose 5-phosphate (R01641, EC 2.2.1.1). Catalysed by transketolase: Taci_0485, Taci_0486, Taci_1130.
Step 12: D-Ribose 5-phosphate <=> D-Ribulose 5-phosphate. Reaction R01056. No gene is listed for this step.
Step 13: From the product of step 11: D-Xylulose 5-phosphate <=> D-Ribulose 5-phosphate. D-Ribulose 5-phosphate <=> D-Xylulose 5-phosphate (R01529, EC 5.1.3.1). Catalysed by ribulose-phosphate 3-epimerase: Taci_1664.
Step 14: D-Ribulose 5-phosphate <=> D-Ribulose 1,5-bisphosphate. Reaction R01523. No gene is listed for this step.

[Reductive citrate cycle (Arnon-Buchanan cycle) (module M00173, partly present)]
Step 1: Acetyl-CoA <=> Pyruvate. 2 Reduced ferredoxin + Acetyl-CoA + CO2 + 2 H+ <=> 2 Oxidized ferredoxin + Pyruvate + CoA (R01196, EC 1.2.7.1, 1.2.7.11). Catalysed by 2-oxoglutarate/2-oxoacid ferredoxin oxidoreductase subunit alpha: Taci_0587, Taci_0614, Taci_0966; 2-oxoglutarate/2-oxoacid ferredoxin oxidoreductase subunit beta: Taci_0586, Taci_0615, Taci_0965; pyruvate-ferredoxin/flavodoxin oxidoreductase: Taci_1436. Alternatively: Pyruvate + CoA + Oxidized flavodoxin <=> Acetyl-CoA + CO2 + Reduced flavodoxin (R10866, EC 1.2.8.1). Catalysed by pyruvate-ferredoxin/flavodoxin oxidoreductase: Taci_1436.
Step 2: Pyruvate <=> Phosphoenolpyruvate. ATP + Pyruvate + H2O <=> AMP + Phosphoenolpyruvate + Orthophosphate (R00199, EC 2.7.9.2). Catalysed by pyruvate, water dikinase: Taci_1678. Alternatively: ATP + Pyruvate + Orthophosphate <=> AMP + Phosphoenolpyruvate + Diphosphate (R00206, EC 2.7.9.1). Catalysed by pyruvate, orthophosphate dikinase: Taci_1059.
Step 3: Phosphoenolpyruvate <=> Oxaloacetate. Reaction R00345. No gene is listed for this step.
Step 4: Oxaloacetate <=> (S)-Malate. Reaction R00342. No gene is listed for this step.
Step 5: (S)-Malate <=> Fumarate. (S)-Malate <=> Fumarate + H2O (R01082, EC 4.2.1.2). Catalysed by fumarate hydratase subunit alpha: Taci_0302; fumarate hydratase subunit beta: Taci_0303.
Step 6: Fumarate <=> Succinate. Reaction R02164 or R00402. No gene is listed for this step.
Step 7: Succinate <=> Succinyl-CoA. Reaction R00405. No gene is listed for this step.
Step 8: Succinyl-CoA <=> 2-Oxoglutarate. 2 Reduced ferredoxin + Succinyl-CoA + CO2 + 2 H+ <=> 2 Oxidized ferredoxin + 2-Oxoglutarate + CoA (R01197, EC 1.2.7.11, 1.2.7.3). Catalysed by 2-oxoglutarate/2-oxoacid ferredoxin oxidoreductase subunit alpha: Taci_0587, Taci_0614, Taci_0966; 2-oxoglutarate/2-oxoacid ferredoxin oxidoreductase subunit beta: Taci_0586, Taci_0615, Taci_0965; 2-oxoglutarate ferredoxin oxidoreductase subunit delta: Taci_0588, Taci_0967; 2-oxoglutarate ferredoxin oxidoreductase subunit gamma: Taci_0585, Taci_0964.
Step 9: 2-Oxoglutarate <=> Isocitrate. Isocitrate + NADP+ <=> 2-Oxoglutarate + CO2 + NADPH + H+ (R00267, EC 1.1.1.42). Catalysed by isocitrate dehydrogenase: Taci_0021.
Step 10: Isocitrate <=> cis-Aconitate. Isocitrate <=> cis-Aconitate + H2O (R01900, EC 4.2.1.3). Catalysed by aconitate hydratase A / 2-methylisocitrate dehydratase: Taci_0020.
Step 11: cis-Aconitate <=> Citrate. Citrate <=> cis-Aconitate + H2O (R01325, EC 4.2.1.3). Catalysed by aconitate hydratase A / 2-methylisocitrate dehydratase: Taci_0020.
Step 12: Citrate <=> (3S)-Citryl-CoA. Reaction R01322. No gene is listed for this step.
Step 13: (3S)-Citryl-CoA <=> Oxaloacetate + Acetyl-CoA. Reaction R00354. No gene is listed for this step.

[Pentose phosphate pathway (Pentose phosphate cycle) (module M00004, partly present)]
Step 1: beta-D-Glucose 6-phosphate <=> D-Glucono-1,5-lactone 6-phosphate. Reaction R02736 or R10907. No gene is listed for this step.
Step 2: D-Glucono-1,5-lactone 6-phosphate <=> 6-Phospho-D-gluconate. Reaction R02035. No gene is listed for this step.
Step 3: 6-Phospho-D-gluconate <=> D-Ribulose 5-phosphate. Reaction R01528 or R10221. No gene is listed for this step.
Step 4: D-Ribulose 5-phosphate <=> D-Xylulose 5-phosphate. Reaction R01529 (Taci_1664), as in step 13 of module M00165.
Step 5: From the product of step 3: D-Ribulose 5-phosphate <=> D-Ribose 5-phosphate. Reaction R01056. No gene is listed for this step.
Step 6: D-Ribose 5-phosphate + D-Xylulose 5-phosphate <=> Sedoheptulose 7-phosphate + D-Glyceraldehyde 3-phosphate. Reaction R01641 (Taci_0485, Taci_0486, Taci_1130), as in step 11 of module M00165.
Step 7: Sedoheptulose 7-phosphate + D-Glyceraldehyde 3-phosphate <=> D-Erythrose 4-phosphate + D-Fructose 6-phosphate. Reaction R08575 (Taci_1253), as in step 9 of module M00165.
Step 8: D-Erythrose 4-phosphate + D-Xylulose 5-phosphate <=> D-Fructose 6-phosphate + D-Glyceraldehyde 3-phosphate. Reaction R01067 (Taci_0485, Taci_0486, Taci_1130), as in step 7 of module M00165.
Step 9: D-Fructose 6-phosphate <=> alpha-D-Glucose 6-phosphate. alpha-D-Glucose 6-phosphate <=> D-Fructose 6-phosphate (R13199, EC 5.3.1.9). Catalysed by glucose-6-phosphate isomerase: Taci_0794.
Step 10: alpha-D-Glucose 6-phosphate <=> beta-D-Glucose 6-phosphate (R02739, EC 5.3.1.9). Catalysed by glucose-6-phosphate isomerase: Taci_0794.

[Further reactions]
- (S)-Methylmalonyl-CoA <=> (R)-Methylmalonyl-CoA. (R)-Methylmalonyl-CoA <=> (S)-Methylmalonyl-CoA (R02765, EC 5.1.99.1). Catalysed by methylmalonyl-CoA/ethylmalonyl-CoA epimerase: Taci_0290.
- (R)-Methylmalonyl-CoA <=> Succinyl-CoA (R00833, EC 5.4.99.2). Catalysed by methylmalonyl-CoA mutase, N-terminal domain: Taci_0288; methylmalonyl-CoA mutase, C-terminal domain: Taci_0289.
- 2-Hydroxymuconate <=> gamma-Oxalocrotonate (R03966, EC 5.3.2.6). Catalysed by 4-oxalocrotonate tautomerase: Taci_1562.
- Acetaldehyde <=> Acetyl-CoA. Acetaldehyde + CoA + NAD+ <=> Acetyl-CoA + NADH + H+ (R00228, EC 1.2.1.10). Catalysed by acetaldehyde dehydrogenase (acetylating): Taci_0074.
- 2-Hydroxy-5-methyl-cis,cis-muconate <=> 2-Oxo-5-methyl-cis-muconate (R05389, EC 5.3.2.6). Catalysed by 4-oxalocrotonate tautomerase: Taci_1562.
- (2S)-Ethylmalonyl-CoA <=> (2R)-Ethylmalonyl-CoA (R09979, EC 5.1.99.1). Catalysed by methylmalonyl-CoA/ethylmalonyl-CoA epimerase: Taci_0290.
- Isocitrate <=> Oxalosuccinate. Isocitrate + NADP+ <=> Oxalosuccinate + NADPH + H+ (R01899, EC 1.1.1.42). Catalysed by isocitrate dehydrogenase: Taci_0021.
- Oxalosuccinate <=> 2-Oxoglutarate. Oxalosuccinate <=> 2-Oxoglutarate + CO2 (R00268, EC 1.1.1.42). Catalysed by isocitrate dehydrogenase: Taci_0021.
- 2-Oxoglutarate <=> L-Glutamate. L-Glutamate + NADP+ + H2O <=> 2-Oxoglutarate + Ammonia + NADPH + H+ (R00248, EC 1.4.1.13, 1.4.1.3). Catalysed by glutamate dehydrogenase (NAD(P)+): Taci_0188; glutamate synthase (NADPH) small chain: Taci_1111.
- Glycine <=> L-Serine. 5,10-Methylenetetrahydrofolate + Glycine + H2O <=> Tetrahydrofolate + L-Serine (R00945, EC 2.1.2.1). Catalysed by glycine hydroxymethyltransferase: Taci_1389.
- 2-Phospho-D-glycerate <=> Phosphoenolpyruvate. 2-Phospho-D-glycerate <=> Phosphoenolpyruvate + H2O (R00658, EC 4.2.1.11). Catalysed by enolase 1/2/3: Taci_0321.
- Acetate <=> Acetyl phosphate. ATP + Acetate <=> ADP + Acetyl phosphate (R00315, EC 2.7.2.1). Catalysed by acetate kinase: Taci_1105.
- Formate + Tetrahydrofolate <=> 10-Formyltetrahydrofolate. Tetrahydrofolate + Formate + ATP <=> ADP + Orthophosphate + 10-Formyltetrahydrofolate (R00943, EC 6.3.4.3). Catalysed by formate--tetrahydrofolate ligase: Taci_0816.
- 10-Formyltetrahydrofolate <=> 5,10-Methenyltetrahydrofolate. 5,10-Methenyltetrahydrofolate + H2O <=> 10-Formyltetrahydrofolate + H+ (R01655, EC 3.5.4.9). Catalysed by methylenetetrahydrofolate dehydrogenase (NADP+) / methenyltetrahydrofolate cyclohydrolase: Taci_1086.
- 5,10-Methenyltetrahydrofolate <=> 5,10-Methylenetetrahydrofolate. 5,10-Methylenetetrahydrofolate + NADP+ <=> 5,10-Methenyltetrahydrofolate + NADPH (R01220, EC 1.5.1.5). Catalysed by methylenetetrahydrofolate dehydrogenase (NADP+) / methenyltetrahydrofolate cyclohydrolase: Taci_1086.
- 5,10-Methylenetetrahydrofolate <=> 5-Methyltetrahydrofolate. 5-Methyltetrahydrofolate + NAD+ <=> 5,10-Methylenetetrahydrofolate + NADH + H+ (R07168, EC 1.5.1.54). Catalysed by methylenetetrahydrofolate reductase (NADH): Taci_0142.
- (2R)-O-Phospho-3-sulfolactate <=> (2R)-3-Sulfolactate. (2R)-O-Phospho-3-sulfolactate + H2O <=> (2R)-3-Sulfolactate + Orthophosphate (R05789, EC 3.1.3.71). Catalysed by 2-phosphosulfolactate phosphatase: Taci_0539.
- D-Glyceraldehyde <=> D-Glycerate. D-Glyceraldehyde + H2O + Oxidized ferredoxin <=> D-Glycerate + H+ + Reduced ferredoxin (R08571, EC 1.2.7.5). Catalysed by aldehyde:ferredoxin oxidoreductase: Taci_0217, Taci_0474, Taci_0803.
- L-Aspartate <=> 4-Phospho-L-aspartate. ATP + L-Aspartate <=> ADP + 4-Phospho-L-aspartate (R00480, EC 2.7.2.4). Catalysed by aspartate kinase: Taci_1239.
- 4-Phospho-L-aspartate <=> L-Aspartate 4-semialdehyde. L-Aspartate 4-semialdehyde + Orthophosphate + NADP+ <=> 4-Phospho-L-aspartate + NADPH + H+ (R02291, EC 1.2.1.11). Catalysed by aspartate-semialdehyde dehydrogenase: Taci_1238.
- D-Fructose 6-phosphate <=> D-Fructose 1,6-bisphosphate. ATP + D-Fructose 6-phosphate <=> ADP + D-Fructose 1,6-bisphosphate (R00756, EC 2.7.1.11). Catalysed by 6-phosphofructokinase 1: Taci_1258; ATP-dependent phosphofructokinase / diphosphate-dependent phosphofructokinase: Taci_1743.
- (Z)-But-2-ene-1,2,3-tricarboxylate <=> (2S,3R)-3-Hydroxybutane-1,2,3-tricarboxylate. (2S,3R)-3-Hydroxybutane-1,2,3-tricarboxylate <=> (Z)-But-2-ene-1,2,3-tricarboxylate + H2O (R04425, EC 4.2.1.99). Catalysed by aconitate hydratase A / 2-methylisocitrate dehydratase: Taci_0020.
- Succinate <=> Succinyl-CoA. Succinyl-CoA + Acetate <=> Acetyl-CoA + Succinate (R10343, EC 2.8.3.18). Catalysed by succinyl-CoA:acetate CoA-transferase: Taci_0301.
- Pyruvate <=> Phosphoenolpyruvate. ATP + Pyruvate <=> ADP + Phosphoenolpyruvate (R00200, EC 2.7.1.40). Catalysed by pyruvate kinase: Taci_0833.
- L-Glutamate <=> L-Glutamine. 2 L-Glutamate + NADP+ <=> L-Glutamine + 2-Oxoglutarate + NADPH + H+ (R00114, EC 1.4.1.13). Catalysed by glutamate synthase (NADPH) small chain: Taci_1111.
- L-Glutamate <=> 2-Oxoglutarate. L-Glutamate + NAD+ + H2O <=> 2-Oxoglutarate + Ammonia + NADH + H+ (R00243, EC 1.4.1.2, 1.4.1.3). Catalysed by glutamate dehydrogenase: Taci_0319; glutamate dehydrogenase (NAD(P)+): Taci_0188.
- L-Glutamyl-tRNA(Glu) <=> (S)-4-Amino-5-oxopentanoate. L-Glutamyl-tRNA(Glu) + NADPH + H+ <=> (S)-4-Amino-5-oxopentanoate + tRNA(Glu) + NADP+ (R04109, EC 1.2.1.70). Catalysed by glutamyl-tRNA reductase: Taci_0046.
- (S)-4-Amino-5-oxopentanoate <=> 5-Aminolevulinate. 5-Aminolevulinate <=> (S)-4-Amino-5-oxopentanoate (R02272, EC 5.4.3.8). Catalysed by glutamate-1-semialdehyde 2,1-aminomutase: Taci_0042, Taci_0678.
- 5-Aminolevulinate <=> Porphobilinogen. 2 5-Aminolevulinate <=> Porphobilinogen + 2 H2O (R00036, EC 4.2.1.24). Catalysed by porphobilinogen synthase: Taci_0041.
- Porphobilinogen <=> Hydroxymethylbilane. 4 Porphobilinogen + H2O <=> Hydroxymethylbilane + 4 Ammonia (R00084, EC 2.5.1.61). Catalysed by hydroxymethylbilane synthase: Taci_0044.
- Hydroxymethylbilane <=> Uroporphyrinogen III. Hydroxymethylbilane <=> Uroporphyrinogen III + H2O (R03165, EC 4.2.1.75). Catalysed by uroporphyrinogen III methyltransferase / synthase: Taci_0043.
- Uroporphyrinogen III <=> Precorrin 2. 2 S-Adenosyl-L-methionine + Uroporphyrinogen III <=> 2 S-Adenosyl-L-homocysteine + Precorrin 2 (R03194, EC 2.1.1.107). Catalysed by uroporphyrinogen III methyltransferase / synthase: Taci_0043.
- D-Fructose 6-phosphate <=> D-Fructose 1,6-bisphosphate. Diphosphate + D-Fructose 6-phosphate <=> Orthophosphate + D-Fructose 1,6-bisphosphate (R00764, EC 2.7.1.90). Catalysed by ATP-dependent phosphofructokinase / diphosphate-dependent phosphofructokinase: Taci_1743.
- D-Ribose 5-phosphate <=> 5-Phospho-alpha-D-ribose 1-diphosphate. ATP + D-Ribose 5-phosphate <=> AMP + 5-Phospho-alpha-D-ribose 1-diphosphate (R01049, EC 2.7.6.1). Catalysed by ribose-phosphate pyrophosphokinase: Taci_1075.
- Glutaconyl-1-CoA <=> Crotonoyl-CoA. Glutaconyl-1-CoA <=> Crotonoyl-CoA + CO2 (R03028, EC 1.3.8.6, 7.2.4.5). Catalysed by carboxybiotin decarboxylase: Taci_0241, Taci_0294; glutaconyl-CoA/methylmalonyl-CoA decarboxylase subunit gamma: Taci_0293; glutaconyl-CoA/methylmalonyl-CoA decarboxylase subunit delta: Taci_0292.
- L-Serine <=> O-Acetyl-L-serine. L-Serine + Acetyl-CoA <=> O-Acetyl-L-serine + CoA (R00586, EC 2.3.1.30). Catalysed by serine O-acetyltransferase: Taci_1733.
- Hydrogen sulfide + O-Acetyl-L-serine <=> Acetate + L-Cysteine. O-Acetyl-L-serine + Hydrogen sulfide <=> L-Cysteine + Acetate (R00897, EC 2.5.1.47). Catalysed by cysteine synthase: Taci_1734.
- L-Serine <=> 5,10-Methylenetetrahydromethanopterin. L-Serine + 5,6,7,8-Tetrahydromethanopterin <=> 5,10-Methylenetetrahydromethanopterin + Glycine + H2O (R09099, EC 2.1.2.1). Catalysed by glycine hydroxymethyltransferase: Taci_1389.
- 2-Phospho-D-glycerate <=> 3-Phospho-D-glycerate (R01518, EC 5.4.2.11). Catalysed by 2,3-bisphosphoglycerate-dependent phosphoglycerate mutase: Taci_1424.
- alpha-D-Glucose 6-phosphate <=> beta-D-Fructose 6-phosphate (R02740, EC 5.3.1.9). Catalysed by glucose-6-phosphate isomerase: Taci_0794.
- Ammonia <=> L-Glutamine. ATP + L-Glutamate + Ammonia <=> ADP + Orthophosphate + L-Glutamine (R00253, EC 6.3.1.2). Catalysed by glutamine synthetase: Taci_1272, Taci_1547.
- 3'-Phosphoadenylyl sulfate <=> Adenylyl sulfate. 3'-Phosphoadenylyl sulfate + H2O <=> Adenylyl sulfate + Orthophosphate (R00508, EC 3.1.3.7). Catalysed by bifunctional oligoribonuclease and PAP phosphatase NrnA: Taci_0990.
- Thiosulfate <=> Sulfite. Thiosulfate + Cyanide ion <=> Sulfite + Thiocyanate (R01931, EC 2.8.1.1). Catalysed by thiosulfate/3-mercaptopyruvate sulfurtransferase: Taci_1275.
- Carbamoyl phosphate <=> Ammonia + CO2. ATP + Ammonia + HCO3- <=> ADP + Carbamoyl phosphate + H2O (R00150, EC 2.7.2.2). Catalysed by carbamate kinase: Taci_0269.
- D-Glucose 1-phosphate <=> UDP-glucose. UTP + D-Glucose 1-phosphate <=> Diphosphate + UDP-glucose (R00289, EC 2.7.7.9). Catalysed by UTP--glucose-1-phosphate uridylyltransferase: Taci_0840.
- UDP-glucose <=> UDP-glucuronate. UDP-glucose + H2O + 2 NAD+ <=> UDP-glucuronate + 2 NADH + 2 H+ (R00286, EC 1.1.1.22). Catalysed by UDPglucose 6-dehydrogenase: Taci_0276.
- O-Phospho-L-serine <=> L-Serine. O-Phospho-L-serine + H2O <=> L-Serine + Orthophosphate (R00582, EC 3.1.3.3). Catalysed by phosphoserine phosphatase: Taci_0911.
- D-Fructose 1-phosphate <=> Glycerone phosphate. D-Fructose 1-phosphate <=> Glycerone phosphate + D-Glyceraldehyde (R02568, EC 4.1.2.13). Catalysed by fructose-bisphosphate aldolase, class II: Taci_0218; fructose-bisphosphate aldolase, class I: Taci_0152.
- beta-D-Glucose <=> beta-D-Glucose 6-phosphate. ATP + beta-D-Glucose <=> ADP + beta-D-Glucose 6-phosphate (R01600, EC 2.7.1.2). Catalysed by glucokinase: Taci_0535.
- alpha-D-Glucose <=> alpha-D-Glucose 6-phosphate. ATP + alpha-D-Glucose <=> ADP + alpha-D-Glucose 6-phosphate (R01786, EC 2.7.1.2). Catalysed by glucokinase: Taci_0535.
- D-Glucose 1-phosphate <=> alpha-D-Glucose 6-phosphate (R00959, EC 5.4.2.2). Catalysed by phosphomannomutase / phosphoglucomutase: Taci_0468.
- Butanal <=> Butanoyl-CoA. Butanal + CoA + NAD+ <=> Butanoyl-CoA + NADH + H+ (R01172, EC 1.2.1.10). Catalysed by acetaldehyde dehydrogenase (acetylating): Taci_0074.
- Benzoyl phosphate <=> Benzoate. Benzoyl phosphate + H2O <=> Benzoate + Orthophosphate (R01421, EC 3.6.1.7). Catalysed by acylphosphatase: Taci_0599.
- L-Homoserine <=> O-Phospho-L-homoserine. ATP + L-Homoserine <=> ADP + O-Phospho-L-homoserine (R01771, EC 2.7.1.39). Catalysed by homoserine kinase: Taci_1240.
- O-Phospho-L-homoserine <=> L-Threonine. O-Phospho-L-homoserine + H2O <=> L-Threonine + Orthophosphate (R01466, EC 4.2.3.1). Catalysed by threonine synthase: Taci_1241.
- L-Threonine <=> Glycine. L-Threonine <=> Glycine + Acetaldehyde (R00751, EC 4.1.2.48). Catalysed by threonine aldolase: Taci_1535.
- L-Homoserine <=> L-Aspartate 4-semialdehyde. L-Homoserine + NAD+ <=> L-Aspartate 4-semialdehyde + NADH + H+ (R01773, EC 1.1.1.3). Catalysed by homoserine dehydrogenase: Taci_0506.
- L-Homoserine <=> L-Aspartate 4-semialdehyde. L-Homoserine + NADP+ <=> L-Aspartate 4-semialdehyde + NADPH + H+ (R01775, EC 1.1.1.3). Catalysed by homoserine dehydrogenase: Taci_0506.
- L-Homoserine <=> O-Succinyl-L-homoserine. Succinyl-CoA + L-Homoserine <=> CoA + O-Succinyl-L-homoserine (R01777, EC 2.3.1.46). Catalysed by homoserine O-acetyltransferase/O-succinyltransferase: Taci_1505.
- N-Succinyl-LL-2,6-diaminoheptanedioate <=> LL-2,6-Diaminoheptanedioate. N-Succinyl-LL-2,6-diaminoheptanedioate + H2O <=> Succinate + LL-2,6-Diaminoheptanedioate (R02734, EC 3.5.1.18). Catalysed by succinyl-diaminopimelate desuccinylase: Taci_0641.
- LL-2,6-Diaminoheptanedioate <=> meso-2,6-Diaminoheptanedioate (R02735, EC 5.1.1.7). Catalysed by diaminopimelate epimerase: Taci_0063.
- L-Fuculose 1-phosphate <=> (S)-Lactaldehyde + Glycerone phosphate. L-Fuculose 1-phosphate <=> Glycerone phosphate + (S)-Lactaldehyde (R02262, EC 4.1.2.17). Catalysed by L-fuculose-phosphate aldolase: Taci_0324.
- D-Fructose <=> D-Fructose 1-phosphate. Protein N(pi)-phospho-L-histidine + D-Fructose <=> Protein histidine + D-Fructose 1-phosphate (R03232, EC 2.7.1.202). Catalysed by fructose PTS system EIIBC or EIIC component: Taci_1717.
- 2,3,4,5-Tetrahydrodipicolinate <=> (2S,4S)-4-Hydroxy-2,3,4,5-tetrahydrodipicolinate. 2,3,4,5-Tetrahydrodipicolinate + NAD+ + H2O <=> (2S,4S)-4-Hydroxy-2,3,4,5-tetrahydrodipicolinate + NADH + H+ (R04198, EC 1.17.1.8). Catalysed by 4-hydroxy-tetrahydrodipicolinate reductase: Taci_1593.
- 2,3,4,5-Tetrahydrodipicolinate <=> (2S,4S)-4-Hydroxy-2,3,4,5-tetrahydrodipicolinate. 2,3,4,5-Tetrahydrodipicolinate + NADP+ + H2O <=> (2S,4S)-4-Hydroxy-2,3,4,5-tetrahydrodipicolinate + NADPH + H+ (R04199, EC 1.17.1.8). Catalysed by 4-hydroxy-tetrahydrodipicolinate reductase: Taci_1593.
